Soybean_GSMM (LucianaMartins26/DielModels): 6,7,4'-trihydroxyisoflavone biosynthesis
Organism: an organism or community that the file does not name
3 reactions and 21 genes.
The model file names no subsystems; reactions are grouped by the subsystem or pathway that their identifiers have in BiGG, VMH, KEGG or MetaCyc, so a group may be only a fragment of its pathway.

reaction | equation | compartment | EC | gene rule | PMID
RXN-7654_c: rxn07525 | (2S)-liquiritigenin + NADPH + oxygen + H+ → 6,7,4'-trihydroxyflavanone + NADP+ + H2O | cytosol | - | GN7V-40672 or GN7V-40770 or GN7V-41089 or GN7V-43174 or GN7V-43335 or GN7V-43688 or GN7V-44556 or GN7V-45368 or GN7V-46763 or GN7V-48185 or GN7V-51333 or GN7V-53039 or GN7V-55140 or GN7V-56004 or GN7V-57553 or GN7V-57924 or GN7V-61082 or GN7V-61270 or GN7V-61330 or GN7V-63654 or G-9167 | -
RXN-7655_c: 6,7,4'-trihydroxyflavanone,NADPH:oxygen oxidoreductase | 6,7,4'-trihydroxyflavanone + NADPH + oxygen + H+ → 2,6,7,4'-tetrahydroxyisoflavanone + NADP+ + H2O | cytosol | - | - | -
RXN-7656_c: rxn07530 | 2,6,7,4'-tetrahydroxyisoflavanone → 6,7,4'-trihydroxyisoflavone + H2O | cytosol | - | - | -